AGORA2 Acinetobacter baumannii AB 2008 15 52: Nucleotide salvage pathway
Organism: Acinetobacter baumannii AB 2008 15 52
3 reactions and 2 genes.

reaction | equation | compartment | EC | gene rule | PMID
GUAPRT: Guanine Phosphoribosyltransferase | Guanine + 5-Phospho-alpha-D-ribose 1-diphosphate -> GMP + Diphosphate | cytosol | 2.4.2.22, 2.4.2.7, 2.4.2.8 | B753_RS0107835 | -
HXPRT: Hypoxanthine Phosphoribosyltransferase (Hypoxanthine) | Hypoxanthine + 5-Phospho-alpha-D-ribose 1-diphosphate -> IMP + Diphosphate | cytosol | 2.4.2.8 | B753_RS0107835 | -
UPPRT: uracil phosphoribosyltransferase | 5-Phospho-alpha-D-ribose 1-diphosphate + uracil -> Diphosphate + UMP | cytosol | 2.4.2.9 | unknown gene and B753_RS0109130 | -